One subsystem of mutant_ilvE (IdunBurgos/SteadierCom-Case-Studies), a genome-scale metabolic model of an organism or community that the file does not name: 15 reactions and 19 genes.
The model file names no subsystems; reactions are grouped by the subsystem or pathway that their identifiers have in BiGG, VMH, KEGG or MetaCyc, so a group may be only a fragment of its pathway.

1. Murein polymerizing transglycosylase
   2 Undecaprenyl-diphospho-N-acetylmuramoyl-(N-acetylglucosamine)-L-ala-D-glu-meso-2,6-diaminopimeloyl-D-ala-D-ala [cytosol] → 2 H+ [cytosol] + Two linked disacharide pentapeptide murein units (uncrosslinked, middle of chain) [periplasm] + 2 Undecaprenyl diphosphate [cytosol]
   Genes: (murJ and ftsW and mtgA) or (mrcA and murJ and ftsW) or (pbpC and murJ and ftsW) or (mrcB and murJ and ftsW)

2. Murein polymerizing transglycosylase 2 (three linked units)
   Two linked disacharide pentapeptide murein units (uncrosslinked, middle of chain) [periplasm] + Undecaprenyl-diphospho-N-acetylmuramoyl-(N-acetylglucosamine)-L-ala-D-glu-meso-2,6-diaminopimeloyl-D-ala-D-ala [cytosol] → H+ [cytosol] + Three linked disacharide pentapeptide murein units (uncrosslinked, middle of chain) [periplasm] + Undecaprenyl diphosphate [cytosol]
   Genes: (mrcB and murJ and ftsW) or (murJ and ftsW and mtgA) or (mrcA and murJ and ftsW) or (pbpC and murJ and ftsW)

3. Murein crosslinking transpeptidase 1A:(A2pm->D-ala) (periplasm)
   Three linked disacharide pentapeptide murein units (uncrosslinked, middle of chain) → 2 D-Alanine + Three disacharide linked murein units (pentapeptide crosslinked tetrapeptide (A2pm->D-ala) tetrapeptide corsslinked tetrapeptide (A2pm->D-ala)) (middle of chain)  (periplasm)
   Genes: (mrdA and ftsI and mrcA) or (mrdA and ftsI and mrcB)

4. Murein D,D-carboxypeptidase (murein5px4px4p) (periplasm), EC 3.4.16.4
   H2O + Three disacharide linked murein units (pentapeptide crosslinked tetrapeptide (A2pm->D-ala) tetrapeptide corsslinked tetrapeptide (A2pm->D-ala)) (middle of chain) → D-Alanine + Three disacharide linked murein units (tetrapeptide crosslinked tetrapeptide (A2pm->D-ala) & tetrapeptide corsslinked tetrapeptide (A2pm->D-ala)) (middle of chain)  (periplasm)
   Genes: dacA or dacB or dacC or dacD or yfeW or ampH

5. Murein crosslinking transpeptidase 1A:(A2pm->D-ala) (periplasm)
   Two linked disacharide pentapeptide murein units (uncrosslinked, middle of chain) → D-Alanine + Two disacharide linked murein units, pentapeptide crosslinked tetrapeptide (A2pm->D-ala) (middle of chain)  (periplasm)
   Genes: (mrdA and ftsI and mrcA) or (mrdA and ftsI and mrcB)

6. Murein D,D-carboxypeptidase (murein5px4p) (periplasm), EC 3.4.16.4
   H2O + Two disacharide linked murein units, pentapeptide crosslinked tetrapeptide (A2pm->D-ala) (middle of chain) → D-Alanine + Two disacharide linked murein units, tetrapeptide corsslinked tetrapeptide (A2pm->D-ala) (middle of chain)  (periplasm)
   Genes: dacA or dacB or dacC or dacD or ampH or yfeW

7. Murein L,D-carboxypeptidase (murein5px4p) (periplasm), EC 3.4.17.13
   H2O + Two disacharide linked murein units, pentapeptide crosslinked tetrapeptide (A2pm->D-ala) (middle of chain) → D-Alanyl-D-alanine + Two disacharide linked murein units, tripeptide crosslinked tetrapeptide (A2pm->D-ala) (middle of chain)  (periplasm)
   Genes: ldtD or ldtA or ldtC or ldtE or ldtB

8. Murein crosslinking transpeptidase 1B:(A2pm->A2pm) (periplasm)
   Two linked disacharide pentapeptide murein units (uncrosslinked, middle of chain) → D-Alanyl-D-alanine + Two disacharide linked murein units, pentapeptide corsslinked tripeptide (A2pm->A2pm) (middle of chain)  (periplasm)
   Genes: ldtE or ldtD

9. Murein L,D-carboxypeptidase (murein5px3p) (periplasm), EC 3.4.17.13
   H2O + Two disacharide linked murein units, pentapeptide corsslinked tripeptide (A2pm->A2pm) (middle of chain) → D-Alanyl-D-alanine + Two disacharide linked murein units, tripeptide crosslinked tripeptide (A2pm->A2pm) (middle of chain)  (periplasm)
   Genes: ldtD or ldtA or ldtC or ldtE or ldtB

10. Murein D,D-carboxypeptidase (murein5p5p) (periplasm), EC 3.4.16.4
   H2O + Two linked disacharide pentapeptide murein units (uncrosslinked, middle of chain) → D-Alanine + Two linked disacharide pentapeptide and tetrapeptide murein units (uncrosslinked, middle of chain)  (periplasm)
   Genes: dacA or dacB or dacC or dacD or yfeW or ampH

11. Murein D,D-carboxypeptidase (murein5p4p) (periplasm), EC 3.4.16.4
   H2O + Two linked disacharide pentapeptide and tetrapeptide murein units (uncrosslinked, middle of chain) → D-Alanine + Two linked disacharide tetrapeptide murein units (uncrosslinked, middle of chain)  (periplasm)
   Genes: dacA or dacB or dacC or dacD or yfeW or ampH

12. Murein L,D-carboxypeptidase (murein4p4p) (periplasm), EC 3.4.17.13
   H2O + Two linked disacharide tetrapeptide murein units (uncrosslinked, middle of chain) → D-Alanine + Two linked disacharide tetrapeptide and tripeptide murein units (uncrosslinked, middle of chain)  (periplasm)
   Genes: ldtD or ldtA or ldtC or ldtE or ldtB

13. Murein L,D-carboxypeptidase (murein4p3p) (periplasm), EC 3.4.17.13
   H2O + Two linked disacharide tetrapeptide and tripeptide murein units (uncrosslinked, middle of chain) → D-Alanine + Two linked disacharide tripeptide murein units (uncrosslinked, middle of chain)  (periplasm)
   Genes: ldtC or ldtB or ldtA or ldtE or ldtD

14. Murein L,D-carboxypeptidase (murein5p5p) (periplasm), EC 3.4.17.13
   H2O + Two linked disacharide pentapeptide murein units (uncrosslinked, middle of chain) → D-Alanyl-D-alanine + Two linked disacharide pentapeptide and tripeptide murein units (uncrosslinked, middle of chain)  (periplasm)
   Genes: ldtC or ldtE or ldtB or ldtD or ldtA

15. Murein D,D-carboxypeptidase (murein5p3p) (periplasm), EC 3.4.16.4
   H2O + Two linked disacharide pentapeptide and tripeptide murein units (uncrosslinked, middle of chain) → D-Alanine + Two linked disacharide tetrapeptide and tripeptide murein units (uncrosslinked, middle of chain)  (periplasm)
   Genes: dacA or dacB or dacC or dacD or yfeW or ampH

Genes: dacA, dacB, dacC, dacD, ampH, yfeW, murJ, ftsW, mtgA, mrcA, pbpC, mrcB, mrdA, ftsI, ldtE, ldtD, ldtC, ldtB, ldtA

Subsystem: Murein Biosynthesis